Pathway: One carbon pool by folate - Lysinibacillus sp. SGAir0095
KEGG pathway lyg00670
Organism: Lysinibacillus sp. SGAir0095 (Prokaryotes > Bacteria > Bacilli > Lysinibacillus)
Genes are placed on KEGG's reference pathway by orthology. The organism may not use every step.
Class: Metabolism > Metabolism of cofactors and vitamins

C1-unit interconversion, prokaryotes (module M00140, complete in this genome)
1) Tetrahydrofolate <=> 5,10-Methylenetetrahydrofolate. 5,10-Methylenetetrahydrofolate + Glycine + H2O <=> Tetrahydrofolate + L-Serine (R00945, EC 2.1.2.1). Catalysed by glycine hydroxymethyltransferase: C1N55_04260.
2) 5,10-Methylenetetrahydrofolate <=> 5,10-Methenyltetrahydrofolate. 5,10-Methylenetetrahydrofolate + NADP+ <=> 5,10-Methenyltetrahydrofolate + NADPH (R01220, EC 1.5.1.5). Catalysed by methylenetetrahydrofolate dehydrogenase (NADP+) / methenyltetrahydrofolate cyclohydrolase: C1N55_11815.
3) 5,10-Methenyltetrahydrofolate <=> 10-Formyltetrahydrofolate. 5,10-Methenyltetrahydrofolate + H2O <=> 10-Formyltetrahydrofolate + H+ (R01655, EC 3.5.4.9). Catalysed by methylenetetrahydrofolate dehydrogenase (NADP+) / methenyltetrahydrofolate cyclohydrolase: C1N55_11815.
4) 10-Formyltetrahydrofolate <=> Tetrahydrofolate. Tetrahydrofolate + Formate + ATP <=> ADP + Orthophosphate + 10-Formyltetrahydrofolate (R00943, EC 6.3.4.3). Catalysed by formate--tetrahydrofolate ligase: C1N55_08680.

Further reactions
* 5-Methyltetrahydrofolate <=> Tetrahydrofolate. 5-Methyltetrahydrofolate + L-Homocysteine <=> Tetrahydrofolate + L-Methionine (R00946, EC 2.1.1.13). Catalysed by 5-methyltetrahydrofolate--homocysteine methyltransferase: metH (C1N55_18095); methionine synthase / methylenetetrahydrofolate reductase (NADH): C1N55_18100.
* Tetrahydrofolate <=> 5,10-Methylenetetrahydrofolate. [Protein]-S8-aminomethyldihydrolipoyllysine + Tetrahydrofolate <=> Dihydrolipoylprotein + 5,10-Methylenetetrahydrofolate + Ammonia (R04125, EC 2.1.2.10). Catalysed by glycine cleavage system T protein (aminomethyltransferase): gcvT (C1N55_11935).
* 5,10-Methylenetetrahydrofolate <=> Dihydrofolate. dUMP + 5,10-Methylenetetrahydrofolate <=> Dihydrofolate + dTMP (R02101, EC 2.1.1.45). Catalysed by thymidylate synthase: C1N55_09375.
* Dihydrofolate <=> Tetrahydrofolate. Tetrahydrofolate + NAD+ <=> Dihydrofolate + NADH + H+ (R00936, EC 1.5.1.3). Catalysed by dihydrofolate reductase: C1N55_09410.
* Dihydrofolate <=> Tetrahydrofolate. Tetrahydrofolate + NADP+ <=> Dihydrofolate + NADPH + H+ (R00939, EC 1.5.1.3). Catalysed by dihydrofolate reductase: C1N55_09410.
* 5,10-Methylenetetrahydrofolate => 5-Methyltetrahydrofolate. 5-Methyltetrahydrofolate + NAD+ <=> 5,10-Methylenetetrahydrofolate + NADH + H+ (R07168, EC 1.5.1.54). Catalysed by methionine synthase / methylenetetrahydrofolate reductase (NADH): C1N55_18100.
* 5,10-Methenyltetrahydrofolate => Folinic acid. Folinic acid <=> 5,10-Methenyltetrahydrofolate + H2O (R02300, EC 2.1.2.10). Catalysed by glycine cleavage system T protein (aminomethyltransferase): gcvT.
* Folinic acid => 5,10-Methenyltetrahydrofolate. ATP + Folinic acid + H+ <=> ADP + Orthophosphate + 5,10-Methenyltetrahydrofolate (R02301, EC 6.3.3.2). Catalysed by 5-formyltetrahydrofolate cyclo-ligase: C1N55_12010.
* 5,10-Methenyltetrahydrofolate => Tetrahydrofolate. 5'-Phosphoribosylglycinamide + 5,10-Methenyltetrahydrofolate + H2O <=> 5'-Phosphoribosyl-N-formylglycinamide + Tetrahydrofolate (R04326, EC 2.1.2.2). Catalysed by phosphoribosylglycinamide formyltransferase 1: C1N55_17830.
* 10-Formyltetrahydrofolate => Tetrahydrofolate. 10-Formyltetrahydrofolate + H2O <=> Formate + Tetrahydrofolate (R00944, EC 3.5.1.10). Catalysed by formyltetrahydrofolate deformylase: purU (C1N55_10995).
* 10-Formyltetrahydrofolate => Tetrahydrofolate. L-Methionyl-tRNA + 10-Formyltetrahydrofolate <=> Tetrahydrofolate + N-Formylmethionyl-tRNA (R03940, EC 2.1.2.9). Catalysed by methionyl-tRNA formyltransferase: fmt (C1N55_05980), C1N55_07225.
* 10-Formyltetrahydrofolate <=> Tetrahydrofolate. 10-Formyltetrahydrofolate + 5'-Phosphoribosylglycinamide <=> Tetrahydrofolate + 5'-Phosphoribosyl-N-formylglycinamide (R04325, EC 2.1.2.2). Catalysed by phosphoribosylglycinamide formyltransferase 1: C1N55_17830.
* 10-Formyltetrahydrofolate <=> Tetrahydrofolate. 10-Formyltetrahydrofolate + 1-(5'-Phosphoribosyl)-5-amino-4-imidazolecarboxamide <=> Tetrahydrofolate + 1-(5'-Phosphoribosyl)-5-formamido-4-imidazolecarboxamide (R04560, EC 2.1.2.3). Catalysed by phosphoribosylaminoimidazolecarboxamide formyltransferase / IMP cyclohydrolase: purH (C1N55_17825).
* Folate => Tetrahydrofolate. Tetrahydrofolate + 2 NAD+ <=> Folate + 2 NADH + 2 H+ (R00937, EC 1.5.1.3). Catalysed by dihydrofolate reductase: C1N55_09410.
* Folate => Tetrahydrofolate. Tetrahydrofolate + 2 NADP+ <=> Folate + 2 NADPH + 2 H+ (R00940, EC 1.5.1.3). Catalysed by dihydrofolate reductase: C1N55_09410.
* Folate <=> Dihydrofolate. Dihydrofolate + NAD+ <=> Folate + NADH + H+ (R02235, EC 1.5.1.3). Catalysed by dihydrofolate reductase: C1N55_09410.
* Folate <=> Dihydrofolate. Dihydrofolate + NADP+ <=> Folate + NADPH + H+ (R02236, EC 1.5.1.3). Catalysed by dihydrofolate reductase: C1N55_09410.

Modules complete in this genome
* Tetrahydrofolate biosynthesis, GTP => THF (M00126)
* C1-unit interconversion, prokaryotes (M00140)
* Glycine cleavage system (M00621)
